# Aminoacyl-tRNA biosynthesis - Campylobacter jejuni subsp. jejuni 00-6200
KEGG pathway cjw00970
Organism: Campylobacter jejuni subsp. jejuni 00-6200 (Prokaryotes > Bacteria > Campylobacterota > Campylobacter)
Projected from a reference pathway through KEGG orthologs, so not all of it need apply to this organism.
Class: Genetic Information Processing > Translation

[Reactions]
  L-Tyrosine => L-Tyrosyl-tRNA(Tyr). ATP + L-Tyrosine + tRNA(Tyr) <=> AMP + Diphosphate + L-Tyrosyl-tRNA(Tyr) (R02918, EC 6.1.1.1). Catalysed by tyrosyl-tRNA synthetase: PJ18_06290.
  L-Alanine => L-Alanyl-tRNA. ATP + L-Alanine + tRNA(Ala) <=> AMP + Diphosphate + L-Alanyl-tRNA (R03038, EC 6.1.1.7). Catalysed by alanyl-tRNA synthetase: PJ18_02520.
  L-Arginine => L-Arginyl-tRNA(Arg). ATP + L-Arginine + tRNA(Arg) <=> AMP + Diphosphate + L-Arginyl-tRNA(Arg) (R03646, EC 6.1.1.19). Catalysed by arginyl-tRNA synthetase: PJ18_05805.
  L-Asparaginyl-tRNA(Asn) => L-Aspartyl-tRNA(Asn). L-Asparaginyl-tRNA(Asn) + L-Glutamate + Orthophosphate + ADP <=> L-Aspartyl-tRNA(Asn) + L-Glutamine + ATP + H2O (R04212, EC 6.3.5.6). Catalysed by aspartyl-tRNA(Asn)/glutamyl-tRNA(Gln) amidotransferase subunit A: gatA (PJ18_05245); aspartyl-tRNA(Asn)/glutamyl-tRNA(Gln) amidotransferase subunit B: gatB (PJ18_05915); aspartyl-tRNA(Asn)/glutamyl-tRNA(Gln) amidotransferase subunit C: PJ18_01935.
  L-Cysteine => L-Cysteinyl-tRNA(Cys). ATP + L-Cysteine + tRNA(Cys) <=> AMP + Diphosphate + L-Cysteinyl-tRNA(Cys) (R03650, EC 6.1.1.16). Catalysed by cysteinyl-tRNA synthetase: PJ18_03955.
  Glutaminyl-tRNA => L-Glutamyl-tRNA(Gln). Glutaminyl-tRNA + L-Glutamate + Orthophosphate + ADP <=> L-Glutamyl-tRNA(Gln) + L-Glutamine + ATP + H2O (R03905, EC 6.3.5.7). Catalysed by aspartyl-tRNA(Asn)/glutamyl-tRNA(Gln) amidotransferase subunit A: gatA; aspartyl-tRNA(Asn)/glutamyl-tRNA(Gln) amidotransferase subunit B: gatB; aspartyl-tRNA(Asn)/glutamyl-tRNA(Gln) amidotransferase subunit C: PJ18_01935.
  Glycine => Glycyl-tRNA(Gly). ATP + Glycine + tRNA(Gly) <=> AMP + Diphosphate + Glycyl-tRNA(Gly) (R03654, EC 6.1.1.14). Catalysed by glycyl-tRNA synthetase alpha chain: PJ18_03480; glycyl-tRNA synthetase beta chain: PJ18_06105.
  L-Histidine => L-Histidyl-tRNA(His). ATP + L-Histidine + tRNA(His) <=> AMP + Diphosphate + L-Histidyl-tRNA(His) (R03655, EC 6.1.1.21). Catalysed by histidyl-tRNA synthetase: PJ18_03770.
  L-Isoleucine => L-Isoleucyl-tRNA(Ile). ATP + L-Isoleucine + tRNA(Ile) <=> AMP + Diphosphate + L-Isoleucyl-tRNA(Ile) (R03656, EC 6.1.1.5). Catalysed by isoleucyl-tRNA synthetase: PJ18_05255.
  L-Leucine => L-Leucyl-tRNA. ATP + L-Leucine + tRNA(Leu) <=> AMP + Diphosphate + L-Leucyl-tRNA (R03657, EC 6.1.1.4). Catalysed by leucyl-tRNA synthetase: PJ18_05410.
  L-Lysine => L-Lysyl-tRNA. ATP + L-Lysine + tRNA(Lys) <=> AMP + Diphosphate + L-Lysyl-tRNA (R03658, EC 6.1.1.6). Catalysed by lysyl-tRNA synthetase, class II: PJ18_01950.
  L-Methionine => L-Methionyl-tRNA. ATP + L-Methionine + tRNA(Met) <=> AMP + Diphosphate + L-Methionyl-tRNA (R03659, EC 6.1.1.10). Catalysed by methionyl-tRNA synthetase: PJ18_04130.
  L-Methionyl-tRNA + 10-Formyltetrahydrofolate <=> Tetrahydrofolate + N-Formylmethionyl-tRNA (R03940, EC 2.1.2.9). Catalysed by methionyl-tRNA formyltransferase: PJ18_00500.
  L-Phenylalanine => L-Phenylalanyl-tRNA(Phe). ATP + L-Phenylalanine + tRNA(Phe) <=> AMP + Diphosphate + L-Phenylalanyl-tRNA(Phe) (R03660, EC 6.1.1.20). Catalysed by phenylalanyl-tRNA synthetase alpha chain: PJ18_04405; phenylalanyl-tRNA synthetase beta chain: PJ18_04400.
  L-Proline => L-Prolyl-tRNA(Pro). ATP + L-Proline + tRNA(Pro) <=> AMP + Diphosphate + L-Prolyl-tRNA(Pro) (R03661, EC 6.1.1.15). Catalysed by prolyl-tRNA synthetase: PJ18_02700.
  L-Serine => L-Seryl-tRNA(Ser). ATP + L-Serine + tRNA(Ser) <=> AMP + Diphosphate + L-Seryl-tRNA(Ser) (R03662, EC 6.1.1.11). Catalysed by seryl-tRNA synthetase: PJ18_01890.
  L-Threonine => L-Threonyl-tRNA(Thr). ATP + L-Threonine + tRNA(Thr) <=> AMP + Diphosphate + L-Threonyl-tRNA(Thr) (R03663, EC 6.1.1.3). Catalysed by threonyl-tRNA synthetase: PJ18_00955.
  L-Tryptophan => L-Tryptophanyl-tRNA(Trp). ATP + L-Tryptophan + tRNA(Trp) <=> AMP + Diphosphate + L-Tryptophanyl-tRNA(Trp) (R03664, EC 6.1.1.2). Catalysed by tryptophanyl-tRNA synthetase: PJ18_01885.
  L-Valine => L-Valyl-tRNA(Val). ATP + L-Valine + tRNA(Val) <=> AMP + Diphosphate + L-Valyl-tRNA(Val) (R03665, EC 6.1.1.9). Catalysed by valyl-tRNA synthetase: PJ18_03820.
  L-Aspartate => L-Aspartyl-tRNA(Asp). tRNA(Asp) + L-Aspartate + ATP <=> L-Aspartyl-tRNA(Asp) + Diphosphate + AMP (R05577, EC 6.1.1.12). Catalysed by aspartyl-tRNA synthetase: aspS (PJ18_03190).
  L-Glutamate => L-Glutamyl-tRNA(Glu). tRNA(Glu) + L-Glutamate + ATP <=> L-Glutamyl-tRNA(Glu) + Diphosphate + AMP (R05578, EC 6.1.1.17). Catalysed by glutamyl-tRNA synthetase: PJ18_04165, PJ18_06640.
  L-Serine => L-Seryl-tRNA(Sec). ATP + L-Serine + tRNA(Sec) <=> AMP + Diphosphate + L-Seryl-tRNA(Sec) (R08218, EC 6.1.1.11). Catalysed by seryl-tRNA synthetase: PJ18_01890.
  L-Seryl-tRNA(Sec) => L-Selenocysteinyl-tRNA(Sec). L-Seryl-tRNA(Sec) + Selenophosphoric acid <=> L-Selenocysteinyl-tRNA(Sec) + Orthophosphate (R08219, EC 2.9.1.1). Catalysed by L-seryl-tRNA(Ser) seleniumtransferase: PJ18_07065.

[Other genes on the map]
  PJ18_00150: tRNA-Ala [K14218]
  PJ18_02110: tRNA-Ala [K14218]
  PJ18_03680: tRNA-Ala [K14218]
  PJ18_08705: tRNA-Ala [K14218]
  PJ18_02455: tRNA-Arg [K14219]
  PJ18_05005: tRNA-Arg [K14219]
  PJ18_08450: tRNA-Arg [K14219]
  PJ18_08455: tRNA-Arg [K14219]
  PJ18_06060: tRNA-Asn [K14220]
  PJ18_04620: tRNA-Asp [K14221]
  PJ18_04640: tRNA-Asp [K14221]
  PJ18_08205: tRNA-Cys [K14222]
  PJ18_02855: tRNA-Gln [K14223]
  PJ18_01145: tRNA-Glu [K14224]
  PJ18_04630: tRNA-Arg [K14224]
  PJ18_02325: tRNA-Gly [K14225]
  PJ18_04355: tRNA-Gly [K14225]
  PJ18_08195: tRNA-Gly [K14225]
  PJ18_08460: tRNA-His [K14226]
  PJ18_00155: tRNA-Ile [K14227]
  PJ18_02115: tRNA-Ile [K14227]
  PJ18_03685: tRNA-Ile [K14227]
  PJ18_04350: tRNA-Leu [K14228]
  PJ18_04600: tRNA-Leu [K14228]
  PJ18_08200: tRNA-Leu [K14228]
  PJ18_08445: tRNA-Leu [K14228]
  PJ18_04635: tRNA-Lys [K14229]
  PJ18_04650: tRNA-Lys [K14229]
  PJ18_02850: tRNA-Met [K14230]
  PJ18_06345: tRNA-Met [K14230]
  PJ18_08695: tRNA-Met [K14230]
  PJ18_06610: tRNA-Phe [K14231]
  PJ18_08465: tRNA-Pro [K14232]
  PJ18_06960: tRNA-Ser [K14233]
  PJ18_08210: tRNA-Ser [K14233]
  PJ18_08700: tRNA-Ser [K14233]
  PJ18_02315: tRNA-Thr [K14234]
  PJ18_02330: tRNA-Thr [K14234]
  PJ18_02345: tRNA-Trp [K14235]
  PJ18_02320: tRNA-Tyr [K14236]
  PJ18_04625: tRNA-Val [K14237]
  PJ18_04645: tRNA-Val [K14237]
  PJ18_08710: tRNA-Val [K14237]
  PJ18_07615: tRNA-Sec [K14238]

[Compounds on the reference map, across all species]
L-Glutamate; Glycine; L-Alanine; L-Lysine; L-Aspartate; L-Arginine; L-Glutamine; L-Serine; L-Methionine; L-Tryptophan; L-Phenylalanine; L-Tyrosine; L-Cysteine; Tetrahydrofolate; L-Leucine; L-Histidine; L-Proline; L-Asparagine; L-Valine; L-Threonine; 10-Formyltetrahydrofolate; L-Isoleucine; L-Alanyl-tRNA; O-Phospho-L-serine; L-Lysyl-tRNA; L-Leucyl-tRNA; L-Arginyl-tRNA(Arg); Glutaminyl-tRNA; Glycyl-tRNA(Gly); L-Methionyl-tRNA; L-Seryl-tRNA(Ser); L-Valyl-tRNA(Val); L-Prolyl-tRNA(Pro); L-Tyrosyl-tRNA(Tyr); L-Aspartyl-tRNA(Asp); L-Glutamyl-tRNA(Glu); L-Histidyl-tRNA(His); L-Threonyl-tRNA(Thr); L-Cysteinyl-tRNA(Cys); L-Isoleucyl-tRNA(Ile); N-Formylmethionyl-tRNA; L-Asparaginyl-tRNA(Asn); L-Phenylalanyl-tRNA(Phe); L-Tryptophanyl-tRNA(Trp); L-Glutamyl-tRNA(Gln); L-Aspartyl-tRNA(Asn); L-Seryl-tRNA(Sec); L-Selenocysteinyl-tRNA(Sec); L-Pyrrolysine; O-Phosphoseryl-tRNA(Sec); O-Phosphoseryl-tRNA(Cys); L-Pyrrolysyl-tRNA(Pyl)

[Related pathways]
  Alanine, aspartate and glutamate metabolism; Glycine, serine and threonine metabolism; Cysteine and methionine metabolism; Valine, leucine and isoleucine biosynthesis; Lysine biosynthesis; Arginine and proline metabolism; Histidine metabolism; Tryptophan metabolism; Phenylalanine, tyrosine and tryptophan biosynthesis
